Dialister invisus DSM 15470 (cgj-tang/MAMBO_MCMC_run): Lipopolysaccharide Biosynthesis / Recycling
Organism: Dialister invisus DSM 15470
27 reactions and 15 genes.
The model file names no subsystems; reactions are grouped by the subsystem or pathway that their identifiers have in BiGG, VMH, KEGG or MetaCyc, so a group may be only a fragment of its pathway.

- Dodecanoyl-ACP (n-C12:0ACP) + KDO(2)-lipid IV(A) → acyl carrier protein + KDO(2)-lipid IV(A) with laurate in the cytosol. Endotoxin Synthesis (lauroyl transferase) (EC 2.3.1.-), encoded by g.2571.peg.1720 [g152] or g.2571.peg.1055 [g153].
- (R)-3-Hydroxytetradecanoyl-[acyl-carrier protein] + UDP-N-acetyl-alpha-D-glucosamine(2-) ⇌ acyl carrier protein + UDP-3-O-(3-hydroxytetradecanoyl)-N-acetylglucosamine in the cytosol. UDP-N-acetylglucosamine acyltransferase (EC 2.3.1.129), encoded by g.2571.peg.627 [g371].
- H2O + UDP-3-O-(3-hydroxytetradecanoyl)-N-acetylglucosamine → acetate + UDP-3-O-(3-hydroxytetradecanoyl)-D-glucosamine in the cytosol. UDP-3-O-acetylglucosamine deacetylase (EC 3.5.1.108), encoded by g.2571.peg.346 [g379].
- (R)-3-Hydroxytetradecanoyl-[acyl-carrier protein] + UDP-3-O-(3-hydroxytetradecanoyl)-D-glucosamine → acyl carrier protein + H+ + UDP-2,3-bis(3-hydroxytetradecanoyl)glucosamine in the cytosol. UDP-3-O-(3-hydroxymyristoyl)glucosamine acyltransferase (EC 2.3.1.191), encoded by g.2571.peg.1069 [g363].
- 2,3-Bis(3-hydroxytetradecanoyl)-beta-D-glucosaminyl 1-phosphate + UDP-2,3-bis(3-hydroxytetradecanoyl)glucosamine → H+ + Lipid A Disaccharide + UDP in the cytosol. Lipid A disaccaride synthase (EC 2.4.1.182), encoded by g.2571.peg.1128 [g240].
- ATP + Lipid A Disaccharide → ADP + H+ + 2,3,23-Tetrakis(beta-hydroxymyristoyl)-D-glucosaminyl-1,6-beta-D-glucosamine 1,4-bisphosphate in the cytosol. Tetraacyldisaccharide 4kinase (EC 2.7.1.130), encoded by g.2571.peg.1138 [g348].
- CMP-3-deoxy-D-manno-octulosonate + 2,3,23-Tetrakis(beta-hydroxymyristoyl)-D-glucosaminyl-1,6-beta-D-glucosamine 1,4-bisphosphate → CMP + H+ + KDO-lipid IV(A) in the cytosol. 3-deoxy-D-manno-octulosonic acid transferase (EC 2.4.99.12), encoded by g.2571.peg.1427 [g89].
- H2O + UDP-2,3-bis(3-hydroxytetradecanoyl)glucosamine → 2 H+ + 2,3-Bis(3-hydroxytetradecanoyl)-beta-D-glucosaminyl 1-phosphate + UMP in the cytosol. UDP-sugar hydrolase (EC 3.6.1.45), encoded by Unknown [g8].
- KDO(2)-lipid IV(A) with laurate + Myristoyl-ACP (n-C14:0ACP) → acyl carrier protein + KDO(2)-lipid (A) in the cytosol. Endotoxin Synthesis (myristoyl transferase) (EC 2.3.1.-), encoded by Unknown [g8].
- ADP-L-glycero-D-manno-heptose + KDO(2)-lipid (A) → ADP + H+ + heptosyl-kdo2-lipidA in the cytosol. heptosyltransferase I (LPS core synthesis) (EC 2.4.1.-), encoded by Unknown [g8].
- ADP-L-glycero-D-manno-heptose + heptosyl-kdo2-lipidA → ADP + H+ + heptosyl-heptosyl-kdo2-lipidA in the cytosol. heptosyltransferase II (LPS core synthesis) (EC 2.4.1.-), encoded by g.2571.peg.944 [g213].
- ATP + heptosyl-heptosyl-kdo2-lipidA → ADP + H+ + phospho-heptosyl-heptosyl-kdo2-lipidA in the cytosol. LPS heptose kinase I (LPS core synthesis) (EC 2.7.1.166), encoded by Unknown [g8].
- ADP-L-glycero-D-manno-heptose + phospho-heptosyl-heptosyl-kdo2-lipidA → ADP + H+ + heptosyl-phospho-heptosyl-heptosyl-kdo2-lipidA in the cytosol. heptosyltransferase III (LPS core synthesis) (EC 2.4.1.-), encoded by Unknown [g8].
- ATP + heptosyl-phospho-heptosyl-heptosyl-kdo2-lipidA → ADP + H+ + phospho-heptosyl-phospho-heptosyl-heptosyl-kdo2-lipidA in the cytosol. LPS heptose kinase II (LPS core synthesis) (EC 2.7.1.167), encoded by Unknown [g8].
- CMP-3-deoxy-D-manno-octulosonate + phospho-heptosyl-phospho-heptosyl-heptosyl-kdo2-lipidA → CMP + H+ + kdo-phospho-heptosyl-phospho-heptosyl-heptosyl-kdo2-lipidA in the cytosol. 3-deoxy-D-manno-octulosonic acid transferase III (LPS core biosynthesis) (EC 2.4.99.12), encoded by Unknown [g8].
- dTDP-L-rhamnose + kdo-phospho-heptosyl-phospho-heptosyl-heptosyl-kdo2-lipidA → dTDP + H+ + inner core oligosaccharide lipid A (E coli) in the cytosol. rhamnosyltransferase I (LPS core biosynthesis) (EC 2.4.1.-), encoded by Unknown [g8].
- inner core oligosaccharide lipid A (E coli) + UDPglucose → glucosyl-inner core oligosaccharide lipid A + H+ + UDP in the cytosol. glucosyltransferase I (LPS core synthesis) (EC 2.4.1.-), encoded by Unknown [g8].
- glucosyl-inner core oligosaccharide lipid A + UDPglucose → galactosyl-glucosyl-inner core oligosaccharide lipid A + H+ + UDP in the cytosol. galactosyltransferase I (LPS core synthesis) (EC 2.4.1.-), encoded by Unknown [g8].
- galactosyl-glucosyl-inner core oligosaccharide lipid A + UDPglucose → glucosyl-galactosyl-glucosyl-inner core oligosaccharide lipid A + H+ + UDP in the cytosol. glucosyltransferase II (LPS core synthesis) (EC 2.4.1.-), encoded by Unknown [g8].
- glucosyl-galactosyl-glucosyl-inner core oligosaccharide lipid A + UDPglucose → glucosyl-glucosyl-galactosyl-glucosyl-inner core oligosaccharide lipid A + H+ + UDP in the cytosol. glucosyltransferase III (LPS core synthesis) (EC 2.4.1.-), encoded by Unknown [g8].
- ADP-L-glycero-D-manno-heptose + glucosyl-glucosyl-galactosyl-glucosyl-inner core oligosaccharide lipid A → ADP + core oligosaccharide lipid A + H+ in the cytosol. heptosyltransferase IV (LPS core synthesis) (EC 2.4.1.56), encoded by Unknown [g8].
- ATP + D-Glycero-D-manno-heptose 7-phosphate → ADP + D-Glycero-D-manno-heptose 1,7-bisphosphate + H+ in the cytosol. D-glycero-D-manno-heptose 7-phosphate kinase (EC 2.7.1.167, 2.7.7.70), encoded by Unknown [g8].
- D-Glycero-D-manno-heptose 1,7-bisphosphate + H2O → D-Glycero-D-manno-heptose 1-phosphate + phosphate in the cytosol. D-glycero-D-manno-heptose 1,7-bisphosphate phosphatase (EC 3.1.3.82, 3.1.3.83), encoded by g.2571.peg.1272 [g204].
- ATP + D-Glycero-D-manno-heptose 1-phosphate + H+ → ADP-D-glycero-D-manno-heptose + Diphosphate in the cytosol. D-glycero-D-manno-hepose 1-phosphate adenyltransferase (EC 2.7.1.167, 2.7.7.70), encoded by Unknown [g8].
- ADP-D-glycero-D-manno-heptose → ADP-L-glycero-D-manno-heptose in the cytosol. ADP-D-glycero-D-manno-heptose epimerase (EC 5.1.3.20), encoded by g.2571.peg.150 [g44].
- H2O + 3-Deoxy-D-manno-octulosonate 8-phosphate → 3-Deoxy-D-manno-2-octulosonate + phosphate in the cytosol. 3-deoxy-manno-octulosonate-8-phosphatase (EC 3.1.3.45), encoded by g.2571.peg.1394 [g233].
- CTP + 3-Deoxy-D-manno-2-octulosonate → CMP-3-deoxy-D-manno-octulosonate + Diphosphate in the cytosol. 3-deoxy-manno-octulosonate cytidylyltransferase (EC 2.7.7.38), encoded by g.2571.peg.1927 [g232] or g.2571.peg.1875 [g122].